glucosinolate biosynthesis from dihomomethionine in an organism or community that the file does not name
Subsystem of agita_genomic (mishakula-group/Dechloromonas_agitata_GSM), a genome-scale metabolic model of an organism or community that the file does not name. It holds 5 reactions and 3 genes.

1. L-Cysteine hydrogen-sulfide-lyase (deaminating; pyruvate-forming) (CYSDS), EC 4.4.1.13, 4.4.1.6, 4.4.1.8
   H2O-c0 + L-Cysteine-c0 => H+-c0 + Pyruvate-c0 + NH3-c0 + H2S-c0  (cytosol)
   Genes: NZ_KI912532_1_3148521_3149789 or NZ_KI912532_1_89963_88911

2. L-Cystine L-Cysteine-lyase (deaminating) (CTINBL), EC 4.4.1.13, 4.4.1.6, 4.4.1.8
   H2O-c0 + L-Cystine-c0 <=> Pyruvate-c0 + NH3-c0 + Thiocysteine-c0  (cytosol)
   Genes: NZ_KI912532_1_3148521_3149789 or NZ_KI912532_1_89963_88911

3. Cystathionine L-homocysteine-lyase (deaminating) (rxn00950_c0), EC 4.4.1.13, 4.4.1.6, 4.4.1.8
   H2O-c0 + Cystathionine => Pyruvate-c0 + NH3-c0 + Homocysteine-c0  (cytosol)
   Genes: NZ_KI912532_1_3148515_3149783 or NZ_KI912532_1_89963_88911

4. Selenocystathionine L-homocysteine-lyase (deaminating) (SELCYSTL), EC 4.4.1.13, 4.4.1.6, 4.4.1.8
   H2O-c0 + Selenocystathionine-c0 => Pyruvate-c0 + NH3-c0 + Selenohomocysteine-c0  (cytosol)
   Genes: NZ_KI912532_1_3148515_3149783 or NZ_KI912532_1_89963_88911

5. L-cystathionine L-homocysteine-lyase (deaminating; pyruvate-forming) (rxn15166_c0), EC 4.4.1.13, 4.4.1.6, 4.4.1.8
   H2O-c0 + L-Cystathionine-c0 => Pyruvate-c0 + NH3-c0 + Homocysteine-c0  (cytosol)
   Genes: NZ_KI912532_1_3148515_3149783 or NZ_KI912532_1_89963_88911

Genes: NZ_KI912532_1_3148521_3149789, NZ_KI912532_1_89963_88911, NZ_KI912532_1_3148515_3149783